EMBL GEMs Atopobium minutum DSM 20586: NAD Metabolism
Organism: Atopobium minutum DSM 20586
3 reactions and 3 genes.
The model file names no subsystems; reactions are grouped by the subsystem or pathway that their identifiers have in BiGG, VMH, KEGG or MetaCyc, so a group may be only a fragment of its pathway.

1. Nicotinate-mononucleotide adenylyltransferase, EC 6.3.5.1
   ATP + Deamino-NAD+ + L-Glutamine + H2O => AMP + L-Glutamate + H+ + NAD+ + Diphosphate  (cytosol)
   Genes: WP_002564000.1 or WP_002564225.1

2. Nicotinamide ribonucleotide phosphohydrolase, EC 3.1.3.5
   H2O + NMN => Phosphate + N Ribosylnicotinamide C11H15N2O5  (cytosol)

3. Purine nucleoside phosphorylase, EC 2.4.2.1
   Phosphate + N Ribosylnicotinamide C11H15N2O5 <=> H+ + Nicotinamide + Alpha-D-Ribose 1-phosphate  (cytosol)
   Genes: WP_002563313.1